Pathway: Metabolic pathways - Corynebacterium pyruviciproducens (part 1 of 5)
KEGG pathway cpyr01100
Organism: Corynebacterium pyruviciproducens (Prokaryotes > Bacteria > Actinomycetota > Corynebacterium)
Genes are placed on KEGG's reference pathway by orthology. The organism may not use every step.
Class: Pathway map

[Citrate cycle (TCA cycle, Krebs cycle) (module M00009, complete in this genome)]
1) Acetyl-CoA + Oxaloacetate <=> Citrate. Citrate + CoA <=> Acetyl-CoA + H2O + Oxaloacetate (R00351, EC 2.3.3.1). Catalysed by citrate synthase: CYJ47_08710.
2) Citrate <=> Isocitrate. Citrate <=> cis-Aconitate + H2O (R01325, EC 4.2.1.3). Catalysed by aconitate hydratase A / 2-methylisocitrate dehydratase: can (CYJ47_05930). Then: Isocitrate <=> cis-Aconitate + H2O (R01900, EC 4.2.1.3). Catalysed by aconitate hydratase A / 2-methylisocitrate dehydratase: can. Alternatively: Citrate <=> Isocitrate (R01324, EC 4.2.1.3). Catalysed by aconitate hydratase A / 2-methylisocitrate dehydratase: can.
3) Isocitrate <=> 2-Oxoglutarate. Isocitrate + NADP+ <=> Oxalosuccinate + NADPH + H+ (R01899, EC 1.1.1.42). Catalysed by isocitrate dehydrogenase: CYJ47_09505. Then: Oxalosuccinate <=> 2-Oxoglutarate + CO2 (R00268, EC 1.1.1.42). Catalysed by isocitrate dehydrogenase: CYJ47_09505. Alternatively: Isocitrate + NADP+ <=> 2-Oxoglutarate + CO2 + NADPH + H+ (R00267, EC 1.1.1.42). Catalysed by isocitrate dehydrogenase: CYJ47_09505.
4) 2-Oxoglutarate + Enzyme N6-(lipoyl)lysine => [Dihydrolipoyllysine-residue succinyltransferase] S-succinyldihydrolipoyllysine. 2-Oxoglutarate + Thiamin diphosphate <=> 3-Carboxy-1-hydroxypropyl-ThPP + CO2 (R00621, EC 1.2.4.2). Catalysed by multifunctional 2-oxoglutarate metabolism enzyme: CYJ47_07890. Then: 3-Carboxy-1-hydroxypropyl-ThPP + Enzyme N6-(lipoyl)lysine <=> [Dihydrolipoyllysine-residue succinyltransferase] S-succinyldihydrolipoyllysine + Thiamin diphosphate (R03316, EC 1.2.4.2). Catalysed by multifunctional 2-oxoglutarate metabolism enzyme: CYJ47_07890. Alternatively: 2-Oxoglutarate + Enzyme N6-(lipoyl)lysine <=> [Dihydrolipoyllysine-residue succinyltransferase] S-succinyldihydrolipoyllysine + CO2 (R01700, EC 1.2.4.2). Catalysed by multifunctional 2-oxoglutarate metabolism enzyme: CYJ47_07890.
5) [Dihydrolipoyllysine-residue succinyltransferase] S-succinyldihydrolipoyllysine => Succinyl-CoA + Enzyme N6-(dihydrolipoyl)lysine. Succinyl-CoA + Enzyme N6-(dihydrolipoyl)lysine <=> CoA + [Dihydrolipoyllysine-residue succinyltransferase] S-succinyldihydrolipoyllysine (R02570, EC 2.3.1.61). Catalysed by multifunctional 2-oxoglutarate metabolism enzyme: CYJ47_07890.
6) Enzyme N6-(dihydrolipoyl)lysine <=> Enzyme N6-(lipoyl)lysine. Enzyme N6-(dihydrolipoyl)lysine + NAD+ <=> Enzyme N6-(lipoyl)lysine + NADH + H+ (R07618, EC 1.8.1.4). Catalysed by dihydrolipoyl dehydrogenase: lpdA (CYJ47_10790).
7) Succinyl-CoA <=> Succinate. Succinyl-CoA + Acetate <=> Acetyl-CoA + Succinate (R10343, EC 2.8.3.18). Catalysed by succinyl-CoA:acetate CoA-transferase: CYJ47_01605.
8) Succinate <=> Fumarate. Quinone + Succinate <=> Hydroquinone + Fumarate (R02164, EC 1.3.5.1). Catalysed by succinate dehydrogenase flavoprotein subunit: CYJ47_10780; succinate dehydrogenase iron-sulfur subunit: CYJ47_10775; succinate dehydrogenase cytochrome b subunit: CYJ47_10785.
9) Fumarate <=> (S)-Malate. (S)-Malate <=> Fumarate + H2O (R01082, EC 4.2.1.2). Catalysed by fumarate hydratase, class II: CYJ47_08160.
10) (S)-Malate <=> Oxaloacetate. (S)-Malate + NAD+ <=> Oxaloacetate + NADH + H+ (R00342, EC 1.1.1.37). Catalysed by malate dehydrogenase: CYJ47_03155. Alternatively: (S)-Malate + Quinone <=> Oxaloacetate + Hydroquinone (R00361, EC 1.1.5.4). Catalysed by malate dehydrogenase (quinone): mqo (CYJ47_04725).

[De novo purine biosynthesis, PRPP + glutamine => IMP (module M00048, complete in this genome)]
1) 5-Phospho-alpha-D-ribose 1-diphosphate + L-Glutamine <=> 5-Phosphoribosylamine. 5-Phosphoribosylamine + Diphosphate + L-Glutamate <=> L-Glutamine + 5-Phospho-alpha-D-ribose 1-diphosphate + H2O (R01072, EC 2.4.2.14). Catalysed by amidophosphoribosyltransferase: purF (CYJ47_01535).
2) 5-Phosphoribosylamine <=> 5'-Phosphoribosylglycinamide. ATP + 5-Phosphoribosylamine + Glycine <=> ADP + Orthophosphate + 5'-Phosphoribosylglycinamide (R04144, EC 6.3.4.13). Catalysed by phosphoribosylamine---glycine ligase: purD (CYJ47_01430).
3) 5'-Phosphoribosylglycinamide <=> 5'-Phosphoribosyl-N-formylglycinamide. 10-Formyltetrahydrofolate + 5'-Phosphoribosylglycinamide <=> Tetrahydrofolate + 5'-Phosphoribosyl-N-formylglycinamide (R04325, EC 2.1.2.2). Catalysed by phosphoribosylglycinamide formyltransferase 1: purN (CYJ47_08565). Alternatively: Formate + ATP + 5'-Phosphoribosylglycinamide <=> ADP + Orthophosphate + 5'-Phosphoribosyl-N-formylglycinamide (R06974, EC 6.3.1.21). Catalysed by phosphoribosylglycinamide formyltransferase 2: CYJ47_00810.
4) 5'-Phosphoribosyl-N-formylglycinamide <=> 2-(Formamido)-N1-(5'-phosphoribosyl)acetamidine. ATP + 5'-Phosphoribosyl-N-formylglycinamide + L-Glutamine + H2O <=> ADP + Orthophosphate + 2-(Formamido)-N1-(5'-phosphoribosyl)acetamidine + L-Glutamate (R04463, EC 6.3.5.3). Catalysed by phosphoribosylformylglycinamidine synthase: CYJ47_07455.
5) 2-(Formamido)-N1-(5'-phosphoribosyl)acetamidine <=> Aminoimidazole ribotide. ATP + 2-(Formamido)-N1-(5'-phosphoribosyl)acetamidine <=> ADP + Orthophosphate + Aminoimidazole ribotide (R04208, EC 6.3.3.1). Catalysed by phosphoribosylformylglycinamidine cyclo-ligase: purM (CYJ47_01540).
6) Aminoimidazole ribotide <=> 5-Carboxyamino-1-(5-phospho-D-ribosyl)imidazole. ATP + Aminoimidazole ribotide + HCO3- <=> ADP + Orthophosphate + 5-Carboxyamino-1-(5-phospho-D-ribosyl)imidazole (R07404, EC 6.3.4.18). Catalysed by 5-(carboxyamino)imidazole ribonucleotide synthase: CYJ47_09370.
7) 5-Carboxyamino-1-(5-phospho-D-ribosyl)imidazole <=> 1-(5-Phospho-D-ribosyl)-5-amino-4-imidazolecarboxylate (R07405, EC 5.4.99.18). Catalysed by 5-(carboxyamino)imidazole ribonucleotide mutase: purE (CYJ47_09365).
8) 1-(5-Phospho-D-ribosyl)-5-amino-4-imidazolecarboxylate <=> 1-(5'-Phosphoribosyl)-5-amino-4-(N-succinocarboxamide)-imidazole. ATP + 1-(5-Phospho-D-ribosyl)-5-amino-4-imidazolecarboxylate + L-Aspartate <=> ADP + Orthophosphate + 1-(5'-Phosphoribosyl)-5-amino-4-(N-succinocarboxamide)-imidazole (R04591, EC 6.3.2.6). Catalysed by phosphoribosylaminoimidazole-succinocarboxamide synthase: CYJ47_01450.
9) 1-(5'-Phosphoribosyl)-5-amino-4-(N-succinocarboxamide)-imidazole <=> 1-(5'-Phosphoribosyl)-5-amino-4-imidazolecarboxamide. 1-(5'-Phosphoribosyl)-5-amino-4-(N-succinocarboxamide)-imidazole <=> Fumarate + 1-(5'-Phosphoribosyl)-5-amino-4-imidazolecarboxamide (R04559, EC 4.3.2.2). Catalysed by adenylosuccinate lyase: purB (CYJ47_01435).
10) 1-(5'-Phosphoribosyl)-5-amino-4-imidazolecarboxamide <=> 1-(5'-Phosphoribosyl)-5-formamido-4-imidazolecarboxamide. 10-Formyltetrahydrofolate + 1-(5'-Phosphoribosyl)-5-amino-4-imidazolecarboxamide <=> Tetrahydrofolate + 1-(5'-Phosphoribosyl)-5-formamido-4-imidazolecarboxamide (R04560, EC 2.1.2.3). Catalysed by phosphoribosylaminoimidazolecarboxamide formyltransferase / IMP cyclohydrolase: purH (CYJ47_08560).
11) 1-(5'-Phosphoribosyl)-5-formamido-4-imidazolecarboxamide <=> IMP. IMP + H2O <=> 1-(5'-Phosphoribosyl)-5-formamido-4-imidazolecarboxamide (R01127, EC 3.5.4.10). Catalysed by phosphoribosylaminoimidazolecarboxamide formyltransferase / IMP cyclohydrolase: purH.

[Pentose phosphate pathway (Pentose phosphate cycle) (module M00004, complete in this genome)]
1) beta-D-Glucose 6-phosphate <=> D-Glucono-1,5-lactone 6-phosphate. beta-D-Glucose 6-phosphate + NADP+ <=> D-Glucono-1,5-lactone 6-phosphate + NADPH + H+ (R02736, EC 1.1.1.363, 1.1.1.49). Catalysed by glucose-6-phosphate 1-dehydrogenase: zwf (CYJ47_05765). Alternatively: beta-D-Glucose 6-phosphate + NAD+ <=> D-Glucono-1,5-lactone 6-phosphate + NADH + H+ (R10907, EC 1.1.1.363). Catalysed by glucose-6-phosphate 1-dehydrogenase: zwf.
2) D-Glucono-1,5-lactone 6-phosphate <=> 6-Phospho-D-gluconate. D-Glucono-1,5-lactone 6-phosphate + H2O <=> 6-Phospho-D-gluconate (R02035, EC 3.1.1.31). Catalysed by 6-phosphogluconolactonase: pgl (CYJ47_05755).
3) 6-Phospho-D-gluconate <=> D-Ribulose 5-phosphate. 6-Phospho-D-gluconate + NADP+ <=> D-Ribulose 5-phosphate + CO2 + NADPH + H+ (R01528, EC 1.1.1.44). Catalysed by 6-phosphogluconate dehydrogenase: gndA (CYJ47_06295). Alternatively: 6-Phospho-D-gluconate + NAD+ <=> D-Ribulose 5-phosphate + CO2 + NADH + H+ (R10221, EC 1.1.1.343). Catalysed by 6-phosphogluconate dehydrogenase: gndA.
4) D-Ribulose 5-phosphate <=> D-Xylulose 5-phosphate (R01529, EC 5.1.3.1). Catalysed by ribulose-phosphate 3-epimerase: rpe (CYJ47_05655).
5) From the product of step 3: D-Ribulose 5-phosphate <=> D-Ribose 5-phosphate. D-Ribose 5-phosphate <=> D-Ribulose 5-phosphate (R01056, EC 5.3.1.6). Catalysed by ribose 5-phosphate isomerase B: CYJ47_03065.
6) D-Ribose 5-phosphate + D-Xylulose 5-phosphate <=> Sedoheptulose 7-phosphate + D-Glyceraldehyde 3-phosphate. Sedoheptulose 7-phosphate + D-Glyceraldehyde 3-phosphate <=> D-Ribose 5-phosphate + D-Xylulose 5-phosphate (R01641, EC 2.2.1.1). Catalysed by transketolase: tkt (CYJ47_05775).
7) Sedoheptulose 7-phosphate + D-Glyceraldehyde 3-phosphate <=> D-Erythrose 4-phosphate + D-Fructose 6-phosphate (R08575, EC 2.2.1.2). Catalysed by transaldolase: tal (CYJ47_05770).
8) D-Erythrose 4-phosphate + D-Xylulose 5-phosphate <=> D-Fructose 6-phosphate + D-Glyceraldehyde 3-phosphate. D-Fructose 6-phosphate + D-Glyceraldehyde 3-phosphate <=> D-Erythrose 4-phosphate + D-Xylulose 5-phosphate (R01067, EC 2.2.1.1). Catalysed by transketolase: tkt.
9) D-Fructose 6-phosphate <=> alpha-D-Glucose 6-phosphate. alpha-D-Glucose 6-phosphate <=> D-Fructose 6-phosphate (R13199, EC 5.3.1.9). Catalysed by glucose-6-phosphate isomerase: pgi (CYJ47_08620).
10) alpha-D-Glucose 6-phosphate <=> beta-D-Glucose 6-phosphate (R02739, EC 5.1.3.15, 5.3.1.9). Catalysed by glucose-6-phosphate 1-epimerase: CYJ47_11855; glucose-6-phosphate isomerase: pgi.

[Valine/isoleucine biosynthesis, pyruvate => valine / 2-oxobutanoate => isoleucine (module M00019, complete in this genome)]
1) Pyruvate <=> (S)-2-Acetolactate. (S)-2-Acetolactate + CO2 <=> 2 Pyruvate (R00226, EC 2.2.1.6). Catalysed by acetolactate synthase I/II/III large subunit: CYJ47_07265; acetolactate synthase I/III small subunit: ilvN (CYJ47_07260).
2) (S)-2-Acetolactate <=> 3-Hydroxy-3-methyl-2-oxobutanoic acid (R05071, EC 1.1.1.86). Catalysed by ketol-acid reductoisomerase: ilvC (CYJ47_07255).
3) 3-Hydroxy-3-methyl-2-oxobutanoic acid => (R)-2,3-Dihydroxy-3-methylbutanoate. (R)-2,3-Dihydroxy-3-methylbutanoate + NADP+ <=> 3-Hydroxy-3-methyl-2-oxobutanoic acid + NADPH + H+ (R04440, EC 1.1.1.86). Catalysed by ketol-acid reductoisomerase: ilvC.
Alternative to steps 2-3: (S)-2-Acetolactate => (R)-2,3-Dihydroxy-3-methylbutanoate. (R)-2,3-Dihydroxy-3-methylbutanoate + NADP+ <=> (S)-2-Acetolactate + NADPH + H+ (R04439, EC 1.1.1.86). Catalysed by ketol-acid reductoisomerase: ilvC.
4) (R)-2,3-Dihydroxy-3-methylbutanoate <=> 3-Methyl-2-oxobutanoic acid. (R)-2,3-Dihydroxy-3-methylbutanoate <=> 3-Methyl-2-oxobutanoic acid + H2O (R04441, EC 4.2.1.9). Catalysed by dihydroxy-acid dehydratase: ilvD (CYJ47_07275).
5) 3-Methyl-2-oxobutanoic acid <=> L-Valine. L-Valine + 2-Oxoglutarate <=> 3-Methyl-2-oxobutanoic acid + L-Glutamate (R01214, EC 2.6.1.42). Catalysed by branched-chain amino acid aminotransferase: CYJ47_03955.
6) New starting compound: 2-Oxobutanoate <=> (S)-2-Aceto-2-hydroxybutanoate. Pyruvate + 2-Oxobutanoate <=> (S)-2-Aceto-2-hydroxybutanoate + CO2 (R08648, EC 2.2.1.6). Catalysed by acetolactate synthase I/II/III large subunit: CYJ47_07265; acetolactate synthase I/III small subunit: ilvN.
7) (S)-2-Aceto-2-hydroxybutanoate <=> (R)-3-Hydroxy-3-methyl-2-oxopentanoate (R05069, EC 1.1.1.86). Catalysed by ketol-acid reductoisomerase: ilvC.
8) (R)-3-Hydroxy-3-methyl-2-oxopentanoate => (R)-2,3-Dihydroxy-3-methylpentanoate. (R)-2,3-Dihydroxy-3-methylpentanoate + NADP+ <=> (R)-3-Hydroxy-3-methyl-2-oxopentanoate + NADPH + H+ (R05068, EC 1.1.1.86). Catalysed by ketol-acid reductoisomerase: ilvC.
9) (R)-2,3-Dihydroxy-3-methylpentanoate <=> (S)-3-Methyl-2-oxopentanoic acid. (R)-2,3-Dihydroxy-3-methylpentanoate <=> (S)-3-Methyl-2-oxopentanoic acid + H2O (R05070, EC 4.2.1.9). Catalysed by dihydroxy-acid dehydratase: ilvD.
10) (S)-3-Methyl-2-oxopentanoic acid <=> L-Isoleucine. L-Isoleucine + 2-Oxoglutarate <=> (S)-3-Methyl-2-oxopentanoic acid + L-Glutamate (R02199, EC 2.6.1.42). Catalysed by branched-chain amino acid aminotransferase: CYJ47_03955.

[Glycolysis (Embden-Meyerhof pathway), glucose => pyruvate (module M00001, complete in this genome)]
1) alpha-D-Glucose <=> alpha-D-Glucose 6-phosphate. ATP + alpha-D-Glucose <=> ADP + alpha-D-Glucose 6-phosphate (R01786, EC 2.7.1.2). Catalysed by glucokinase: CYJ47_02770, CYJ47_04040. Alternatively: Polyphosphate + alpha-D-Glucose <=> Polyphosphate + alpha-D-Glucose 6-phosphate (R02189, EC 2.7.1.63). Catalysed by polyphosphate glucokinase: CYJ47_05230.
2) alpha-D-Glucose 6-phosphate <=> D-Fructose 6-phosphate. Reaction R13199 (pgi), as in step 9 of module M00004.
3) D-Fructose 6-phosphate <=> D-Fructose 1,6-bisphosphate. ATP + D-Fructose 6-phosphate <=> ADP + D-Fructose 1,6-bisphosphate (R00756, EC 2.7.1.11). Catalysed by ATP-dependent phosphofructokinase / diphosphate-dependent phosphofructokinase: CYJ47_07355.
4) D-Fructose 1,6-bisphosphate <=> Glycerone phosphate + D-Glyceraldehyde 3-phosphate (R01068, EC 4.1.2.13). Catalysed by fructose-bisphosphate aldolase, class II: fbaA (CYJ47_00780).
5) Glycerone phosphate <=> D-Glyceraldehyde 3-phosphate. D-Glyceraldehyde 3-phosphate <=> Glycerone phosphate (R01015, EC 5.3.1.1). Catalysed by triosephosphate isomerase (TIM): tpiA (CYJ47_05720).
6) D-Glyceraldehyde 3-phosphate <=> 3-Phospho-D-glyceroyl phosphate. D-Glyceraldehyde 3-phosphate + Orthophosphate + NAD+ <=> 3-Phospho-D-glyceroyl phosphate + NADH + H+ (R01061, EC 1.2.1.12). Catalysed by glyceraldehyde 3-phosphate dehydrogenase (phosphorylating): gap (CYJ47_05710).
7) 3-Phospho-D-glyceroyl phosphate <=> 3-Phospho-D-glycerate. ATP + 3-Phospho-D-glycerate <=> ADP + 3-Phospho-D-glyceroyl phosphate (R01512, EC 2.7.2.3). Catalysed by phosphoglycerate kinase: CYJ47_05715.
8) 3-Phospho-D-glycerate <=> 2-Phospho-D-glycerate. 2-Phospho-D-glycerate <=> 3-Phospho-D-glycerate (R01518, EC 5.4.2.11). Catalysed by 2,3-bisphosphoglycerate-dependent phosphoglycerate mutase: CYJ47_10710.
9) 2-Phospho-D-glycerate <=> Phosphoenolpyruvate. 2-Phospho-D-glycerate <=> Phosphoenolpyruvate + H2O (R00658, EC 4.2.1.11). Catalysed by enolase 1/2/3: eno (CYJ47_08285).
10) Phosphoenolpyruvate <=> Pyruvate. ATP + Pyruvate <=> ADP + Phosphoenolpyruvate (R00200, EC 2.7.1.40). Catalysed by pyruvate kinase: CYJ47_00070, pyk (CYJ47_04465).

[Lysine biosynthesis, succinyl-DAP pathway, aspartate => lysine (module M00016, complete in this genome)]
1) L-Aspartate <=> 4-Phospho-L-aspartate. ATP + L-Aspartate <=> ADP + 4-Phospho-L-aspartate (R00480, EC 2.7.2.4). Catalysed by aspartate kinase: CYJ47_11365.
2) 4-Phospho-L-aspartate <=> L-Aspartate 4-semialdehyde. L-Aspartate 4-semialdehyde + Orthophosphate + NADP+ <=> 4-Phospho-L-aspartate + NADPH + H+ (R02291, EC 1.2.1.11). Catalysed by aspartate-semialdehyde dehydrogenase: CYJ47_11340.
3) L-Aspartate 4-semialdehyde <=> (2S,4S)-4-Hydroxy-2,3,4,5-tetrahydrodipicolinate. L-Aspartate 4-semialdehyde + Pyruvate <=> (2S,4S)-4-Hydroxy-2,3,4,5-tetrahydrodipicolinate + H2O (R10147, EC 4.3.3.7). Catalysed by 4-hydroxy-tetrahydrodipicolinate synthase: CYJ47_02805, dapA (CYJ47_04895).
4) (2S,4S)-4-Hydroxy-2,3,4,5-tetrahydrodipicolinate <=> 2,3,4,5-Tetrahydrodipicolinate. 2,3,4,5-Tetrahydrodipicolinate + NAD+ + H2O <=> (2S,4S)-4-Hydroxy-2,3,4,5-tetrahydrodipicolinate + NADH + H+ (R04198, EC 1.17.1.8). Catalysed by 4-hydroxy-tetrahydrodipicolinate reductase: dapB (CYJ47_04885). Alternatively: 2,3,4,5-Tetrahydrodipicolinate + NADP+ + H2O <=> (2S,4S)-4-Hydroxy-2,3,4,5-tetrahydrodipicolinate + NADPH + H+ (R04199, EC 1.17.1.8). Catalysed by 4-hydroxy-tetrahydrodipicolinate reductase: dapB.
5) 2,3,4,5-Tetrahydrodipicolinate <=> N-Succinyl-2-L-amino-6-oxoheptanedioate. Succinyl-CoA + 2,3,4,5-Tetrahydrodipicolinate + H2O <=> CoA + N-Succinyl-2-L-amino-6-oxoheptanedioate (R04365, EC 2.3.1.117). Catalysed by 2,3,4,5-tetrahydropyridine-2,6-dicarboxylate N-succinyltransferase: CYJ47_07995, dapD (CYJ47_08005).
6) N-Succinyl-2-L-amino-6-oxoheptanedioate <=> N-Succinyl-LL-2,6-diaminoheptanedioate. N-Succinyl-LL-2,6-diaminoheptanedioate + 2-Oxoglutarate <=> N-Succinyl-2-L-amino-6-oxoheptanedioate + L-Glutamate (R04475, EC 2.6.1.17). Catalysed by N-succinyldiaminopimelate aminotransferase: CYJ47_09050.
7) N-Succinyl-LL-2,6-diaminoheptanedioate <=> LL-2,6-Diaminoheptanedioate. N-Succinyl-LL-2,6-diaminoheptanedioate + H2O <=> Succinate + LL-2,6-Diaminoheptanedioate (R02734, EC 3.5.1.18). Catalysed by succinyl-diaminopimelate desuccinylase: dapE (CYJ47_07990).
8) LL-2,6-Diaminoheptanedioate <=> meso-2,6-Diaminoheptanedioate (R02735, EC 5.1.1.7). Catalysed by diaminopimelate epimerase: dapF (CYJ47_05075).
9) meso-2,6-Diaminoheptanedioate <=> L-Lysine. meso-2,6-Diaminoheptanedioate <=> L-Lysine + CO2 (R00451, EC 4.1.1.20). Catalysed by diaminopimelate decarboxylase: lysA (CYJ47_07745).

[Cobalamin biosynthesis, cobyrinate a,c-diamide => cobalamin (module M00122, complete in this genome)]
1) Cob(II)yrinate a,c diamide <=> Adenosyl cobyrinate a,c diamide. 2 ATP + 2 Cob(II)yrinate a,c diamide + [Reduced NADPH---hemoprotein reductase] <=> 2 Triphosphate + 2 Adenosyl cobyrinate a,c diamide + [Oxidized NADPH---hemoprotein reductase] (R12184, EC 2.5.1.17). Catalysed by cob(I)alamin adenosyltransferase: CYJ47_01675; cob(I)alamin adenosyltransferase: cobO (CYJ47_04745).
2) Adenosyl cobyrinate a,c diamide <=> Adenosyl cobyrinate hexaamide. Adenosyl cobyrinate a,c diamide + 4 L-Glutamine + 4 ATP + 4 H2O <=> Adenosyl cobyrinate hexaamide + 4 L-Glutamate + 4 Orthophosphate + 4 ADP (R05225, EC 6.3.5.10). Catalysed by adenosylcobyric acid synthase: CYJ47_04705.
3) Adenosyl cobyrinate hexaamide <=> Adenosyl cobinamide. ATP + Adenosyl cobyrinate hexaamide + (R)-1-Aminopropan-2-ol <=> ADP + Orthophosphate + Adenosyl cobinamide (R07302, EC 6.3.1.10). Catalysed by adenosylcobinamide-phosphate synthase: cbiB (CYJ47_03715).
4) Adenosyl cobinamide <=> Adenosyl cobinamide phosphate. Adenosyl cobinamide + ATP <=> Adenosyl cobinamide phosphate + ADP (R05221, EC 2.7.1.156). Catalysed by adenosylcobinamide kinase / adenosylcobinamide-phosphate guanylyltransferase: CYJ47_03975. Alternatively: Adenosyl cobinamide + GTP <=> Adenosyl cobinamide phosphate + GDP (R06558, EC 2.7.1.156). Catalysed by adenosylcobinamide kinase / adenosylcobinamide-phosphate guanylyltransferase: CYJ47_03975.
Alternative to steps 3-4: Adenosyl cobyrinate hexaamide <=> Adenosyl cobinamide phosphate. Adenosyl cobyrinate hexaamide + D-1-Aminopropan-2-ol O-phosphate + ATP <=> Adenosyl cobinamide phosphate + ADP + Orthophosphate (R06529, EC 6.3.1.10). Catalysed by adenosylcobinamide-phosphate synthase: cbiB.
5) Adenosyl cobinamide phosphate <=> Adenosine-GDP-cobinamide. Adenosyl cobinamide phosphate + GTP <=> Adenosine-GDP-cobinamide + Diphosphate (R05222, EC 2.7.7.62). Catalysed by adenosylcobinamide kinase / adenosylcobinamide-phosphate guanylyltransferase: CYJ47_03975.
6) New starting compound: Dimethylbenzimidazole <=> N1-(5-Phospho-alpha-D-ribosyl)-5,6-dimethylbenzimidazole. Nicotinate D-ribonucleotide + Dimethylbenzimidazole <=> Nicotinate + N1-(5-Phospho-alpha-D-ribosyl)-5,6-dimethylbenzimidazole + H+ (R04148, EC 2.4.2.21). Catalysed by nicotinate-nucleotide--dimethylbenzimidazole phosphoribosyltransferase: cobT (CYJ47_03970).
7) N1-(5-Phospho-alpha-D-ribosyl)-5,6-dimethylbenzimidazole <=> alpha-Ribazole. N1-(5-Phospho-alpha-D-ribosyl)-5,6-dimethylbenzimidazole + H2O <=> alpha-Ribazole + Orthophosphate (R04594, EC 3.1.3.73). Catalysed by ribonuclease H / adenosylcobalamin/alpha-ribazole phosphatase: CYJ47_03750.
8) Adenosine-GDP-cobinamide + alpha-Ribazole <=> Cobamide coenzyme. Cobamide coenzyme + GMP <=> Adenosine-GDP-cobinamide + alpha-Ribazole (R05223, EC 2.7.8.26). Catalysed by adenosylcobinamide-GDP ribazoletransferase: CYJ47_03965.

[Gluconeogenesis, oxaloacetate => fructose-6P (module M00003, complete in this genome)]
1) Oxaloacetate <=> Phosphoenolpyruvate. GTP + Oxaloacetate <=> GDP + Phosphoenolpyruvate + CO2 (R00431, EC 4.1.1.32). Catalysed by phosphoenolpyruvate carboxykinase (GTP): CYJ47_00370. Alternatively: ITP + Oxaloacetate <=> IDP + Phosphoenolpyruvate + CO2 (R00726, EC 4.1.1.32). Catalysed by phosphoenolpyruvate carboxykinase (GTP): CYJ47_00370.
2) Phosphoenolpyruvate <=> 2-Phospho-D-glycerate. Reaction R00658 (eno), as in step 9 of module M00001.
3) 2-Phospho-D-glycerate <=> 3-Phospho-D-glycerate. Reaction R01518 (CYJ47_10710), as in step 8 of module M00001.
4) 3-Phospho-D-glycerate <=> 3-Phospho-D-glyceroyl phosphate. Reaction R01512 (CYJ47_05715), as in step 7 of module M00001.
5) 3-Phospho-D-glyceroyl phosphate <=> D-Glyceraldehyde 3-phosphate. Reaction R01061 (gap), as in step 6 of module M00001.
6) D-Glyceraldehyde 3-phosphate <=> Glycerone phosphate. Reaction R01015 (tpiA), as in step 5 of module M00001.
7) Glycerone phosphate + D-Glyceraldehyde 3-phosphate <=> D-Fructose 1,6-bisphosphate. Reaction R01068 (fbaA), as in step 4 of module M00001.
8) D-Fructose 1,6-bisphosphate <=> D-Fructose 6-phosphate. D-Fructose 1,6-bisphosphate + H2O <=> D-Fructose 6-phosphate + Orthophosphate (R00762, EC 3.1.3.11). Catalysed by fructose-1,6-bisphosphatase II: glpX (CYJ47_08155).

[C5 isoprenoid biosynthesis, non-mevalonate pathway (module M00096, complete in this genome)]
1) D-Glyceraldehyde 3-phosphate + Pyruvate <=> 1-Deoxy-D-xylulose 5-phosphate. Pyruvate + D-Glyceraldehyde 3-phosphate <=> 1-Deoxy-D-xylulose 5-phosphate + CO2 (R05636, EC 2.2.1.7). Catalysed by 1-deoxy-D-xylulose-5-phosphate synthase: dxs (CYJ47_05270).
2) 1-Deoxy-D-xylulose 5-phosphate <=> 2-C-Methyl-D-erythritol 4-phosphate. 2-C-Methyl-D-erythritol 4-phosphate + NADP+ <=> 1-Deoxy-D-xylulose 5-phosphate + NADPH + H+ (R05688, EC 1.1.1.267). Catalysed by 1-deoxy-D-xylulose-5-phosphate reductoisomerase: dxr (CYJ47_04670).
3) 2-C-Methyl-D-erythritol 4-phosphate <=> 4-(Cytidine 5'-diphospho)-2-C-methyl-D-erythritol. 2-C-Methyl-D-erythritol 4-phosphate + CTP <=> 4-(Cytidine 5'-diphospho)-2-C-methyl-D-erythritol + Diphosphate (R05633, EC 2.7.7.60). Catalysed by 2-C-methyl-D-erythritol 4-phosphate cytidylyltransferase: ispD (CYJ47_01320).
4) 4-(Cytidine 5'-diphospho)-2-C-methyl-D-erythritol <=> 2-Phospho-4-(cytidine 5'-diphospho)-2-C-methyl-D-erythritol. 4-(Cytidine 5'-diphospho)-2-C-methyl-D-erythritol + ATP <=> 2-Phospho-4-(cytidine 5'-diphospho)-2-C-methyl-D-erythritol + ADP (R05634, EC 2.7.1.148). Catalysed by 4-diphosphocytidyl-2-C-methyl-D-erythritol kinase: CYJ47_08400.
5) 2-Phospho-4-(cytidine 5'-diphospho)-2-C-methyl-D-erythritol <=> 2-C-Methyl-D-erythritol 2,4-cyclodiphosphate. 2-Phospho-4-(cytidine 5'-diphospho)-2-C-methyl-D-erythritol <=> 2-C-Methyl-D-erythritol 2,4-cyclodiphosphate + CMP (R05637, EC 4.6.1.12). Catalysed by 2-C-methyl-D-erythritol 2,4-cyclodiphosphate synthase: ispF (CYJ47_01325).
6) 2-C-Methyl-D-erythritol 2,4-cyclodiphosphate <=> 1-Hydroxy-2-methyl-2-butenyl 4-diphosphate. 2-C-Methyl-D-erythritol 2,4-cyclodiphosphate + 2 Reduced ferredoxin <=> 1-Hydroxy-2-methyl-2-butenyl 4-diphosphate + H2O + 2 Oxidized ferredoxin (R08689, EC 1.17.7.1). Catalysed by (E)-4-hydroxy-3-methylbut-2-enyl-diphosphate synthase: ispG (CYJ47_04680). Alternatively: 1-Hydroxy-2-methyl-2-butenyl 4-diphosphate + H2O + Oxidized flavodoxin <=> 2-C-Methyl-D-erythritol 2,4-cyclodiphosphate + Reduced flavodoxin (R10859, EC 1.17.7.3). Catalysed by (E)-4-hydroxy-3-methylbut-2-enyl-diphosphate synthase: ispG.
7) 1-Hydroxy-2-methyl-2-butenyl 4-diphosphate <=> Isopentenyl diphosphate. 1-Hydroxy-2-methyl-2-butenyl 4-diphosphate + 2 Reduced ferredoxin + 2 H+ <=> Isopentenyl diphosphate + 2 Oxidized ferredoxin + H2O (R05884, EC 1.17.7.4). Catalysed by 4-hydroxy-3-methylbut-2-en-1-yl diphosphate reductase: CYJ47_08135.
8) Isopentenyl diphosphate <=> Dimethylallyl diphosphate (R01123, EC 5.3.3.2). Catalysed by isopentenyl-diphosphate Delta-isomerase: idi (CYJ47_03435).

[Heme biosynthesis, bacteria, glutamyl-tRNA => coproporphyrin III => heme (module M00926, complete in this genome)]
1) L-Glutamyl-tRNA(Glu) <=> (S)-4-Amino-5-oxopentanoate. L-Glutamyl-tRNA(Glu) + NADPH + H+ <=> (S)-4-Amino-5-oxopentanoate + tRNA(Glu) + NADP+ (R04109, EC 1.2.1.70). Catalysed by glutamyl-tRNA reductase: CYJ47_10655.
2) (S)-4-Amino-5-oxopentanoate <=> 5-Aminolevulinate. 5-Aminolevulinate <=> (S)-4-Amino-5-oxopentanoate (R02272, EC 5.4.3.8). Catalysed by glutamate-1-semialdehyde 2,1-aminomutase: hemL (CYJ47_10605).
3) 5-Aminolevulinate <=> Porphobilinogen. 2 5-Aminolevulinate <=> Porphobilinogen + 2 H2O (R00036, EC 4.2.1.24). Catalysed by porphobilinogen synthase: hemB (CYJ47_10640).
4) Porphobilinogen <=> Hydroxymethylbilane. 4 Porphobilinogen + H2O <=> Hydroxymethylbilane + 4 Ammonia (R00084, EC 2.5.1.61). Catalysed by hydroxymethylbilane synthase: hemC (CYJ47_10650).
5) Hydroxymethylbilane <=> Uroporphyrinogen III. Hydroxymethylbilane <=> Uroporphyrinogen III + H2O (R03165, EC 4.2.1.75). Catalysed by uroporphyrinogen III methyltransferase / synthase: CYJ47_10645.
6) Uroporphyrinogen III <=> Coproporphyrinogen III. Uroporphyrinogen III <=> Coproporphyrinogen III + 4 CO2 (R03197, EC 4.1.1.37). Catalysed by uroporphyrinogen decarboxylase: hemE (CYJ47_10620).
7) Coproporphyrinogen III <=> Coproporphyrin III. Coproporphyrinogen III + 3 Oxygen <=> Coproporphyrin III + 3 Hydrogen peroxide (R04178, EC 1.3.3.15). Catalysed by protoporphyrinogen/coproporphyrinogen III oxidase: CYJ47_10615.
8) Coproporphyrin III <=> Fe-coproporphyrin III. Fe-coproporphyrin III + 2 H+ <=> Coproporphyrin III + Fe2+ (R11329, EC 4.99.1.9). Catalysed by protoporphyrin/coproporphyrin ferrochelatase: CYJ47_05950.
9) Fe-coproporphyrin III <=> Heme. Fe-coproporphyrin III + 2 Hydrogen peroxide <=> Heme + 2 CO2 + 4 H2O (R11522, EC 1.3.98.5). Catalysed by hydrogen peroxide-dependent heme synthase: hemQ (CYJ47_05285).

[Deoxyribonucleotide biosynthesis, ADP/GDP/CDP/UDP => dATP/dGTP/dCTP/dUTP (module M00053, complete in this genome)]
1) ADP <=> dADP. dADP + Thioredoxin disulfide + H2O <=> Thioredoxin + ADP (R02017, EC 1.17.4.1). Catalysed by ribonucleoside-diphosphate reductase alpha chain: nrdE (CYJ47_02500), nrdE (CYJ47_06590); ribonucleoside-diphosphate reductase beta chain: nrdF (CYJ47_02510), nrdF (CYJ47_06565).
2) dADP <=> dATP. ATP + dADP <=> ADP + dATP (R01137, EC 2.7.4.6). Catalysed by nucleoside-diphosphate kinase: ndk (CYJ47_03185).
3) New starting compound: GDP <=> dGDP. dGDP + Thioredoxin disulfide + H2O <=> GDP + Thioredoxin (R02019, EC 1.17.4.1). Catalysed by ribonucleoside-diphosphate reductase alpha chain: nrdE; ribonucleoside-diphosphate reductase beta chain: nrdF.
4) dGDP <=> dGTP. ATP + dGDP <=> ADP + dGTP (R01857, EC 2.7.4.6). Catalysed by nucleoside-diphosphate kinase: ndk.
5) New starting compound: CDP <=> dCDP. dCDP + Thioredoxin disulfide + H2O <=> Thioredoxin + CDP (R02024, EC 1.17.4.1). Catalysed by ribonucleoside-diphosphate reductase alpha chain: nrdE; ribonucleoside-diphosphate reductase beta chain: nrdF.
6) dCDP <=> dCTP. ATP + dCDP <=> ADP + dCTP (R02326, EC 2.7.4.6). Catalysed by nucleoside-diphosphate kinase: ndk.
7) New starting compound: UDP <=> dUDP. dUDP + Thioredoxin disulfide + H2O <=> Thioredoxin + UDP (R02018, EC 1.17.4.1). Catalysed by ribonucleoside-diphosphate reductase alpha chain: nrdE; ribonucleoside-diphosphate reductase beta chain: nrdF.
8) dUDP <=> dUTP. ATP + dUDP <=> ADP + dUTP (R02331, EC 2.7.4.6). Catalysed by nucleoside-diphosphate kinase: ndk.

[Shikimate pathway, phosphoenolpyruvate + erythrose-4P => chorismate (module M00022, complete in this genome)]
1) Phosphoenolpyruvate + D-Erythrose 4-phosphate <=> 2-Dehydro-3-deoxy-D-arabino-heptonate 7-phosphate. Phosphoenolpyruvate + D-Erythrose 4-phosphate + H2O <=> 2-Dehydro-3-deoxy-D-arabino-heptonate 7-phosphate + Orthophosphate (R01826, EC 2.5.1.54). Catalysed by 3-deoxy-7-phosphoheptulonate synthase: CYJ47_04055.
2) 2-Dehydro-3-deoxy-D-arabino-heptonate 7-phosphate <=> 3-Dehydroquinate. 2-Dehydro-3-deoxy-D-arabino-heptonate 7-phosphate <=> 3-Dehydroquinate + Orthophosphate (R03083, EC 4.2.3.4). Catalysed by 3-dehydroquinate synthase: aroB (CYJ47_05545).
3) 3-Dehydroquinate <=> 3-Dehydroshikimate. 3-Dehydroquinate <=> 3-Dehydroshikimate + H2O (R03084, EC 4.2.1.10). Catalysed by 3-dehydroquinate dehydratase II: aroQ (CYJ47_05550).
4) 3-Dehydroshikimate <=> Shikimate. Shikimate + NADP+ <=> 3-Dehydroshikimate + NADPH + H+ (R02413, EC 1.1.1.25). Catalysed by shikimate dehydrogenase: CYJ47_07875.
5) Shikimate <=> Shikimate 3-phosphate. ATP + Shikimate <=> ADP + Shikimate 3-phosphate (R02412, EC 2.7.1.71). Catalysed by shikimate kinase: CYJ47_05540.
6) Shikimate 3-phosphate <=> 5-O-(1-Carboxyvinyl)-3-phosphoshikimate. Phosphoenolpyruvate + Shikimate 3-phosphate <=> Orthophosphate + 5-O-(1-Carboxyvinyl)-3-phosphoshikimate (R03460, EC 2.5.1.19). Catalysed by 3-phosphoshikimate 1-carboxyvinyltransferase: aroA (CYJ47_09185).
7) 5-O-(1-Carboxyvinyl)-3-phosphoshikimate <=> Chorismate. 5-O-(1-Carboxyvinyl)-3-phosphoshikimate <=> Chorismate + Orthophosphate (R01714, EC 4.2.3.5). Catalysed by chorismate synthase: aroC (CYJ47_05535).

[Pyrimidine deoxyribonucleotide biosynthesis, UDP => dTTP (module M00938, complete in this genome)]
1) UDP <=> dUDP. Reaction R02018 (nrdE, nrdF), as in step 7 of module M00053.
2) dUDP <=> dUTP. Reaction R02331 (ndk), as in step 8 of module M00053.
3) dUTP <=> dUMP. dUTP + H2O <=> dUMP + Diphosphate (R02100, EC 3.6.1.23). Catalysed by dUTP diphosphatase: dut (CYJ47_05250).
4) dUMP <=> dTMP. dUMP + 5,10-Methylenetetrahydrofolate <=> Dihydrofolate + dTMP (R02101, EC 2.1.1.45). Catalysed by thymidylate synthase: CYJ47_08650. Alternatively: 5,10-Methylenetetrahydrofolate + dUMP + NADPH + H+ <=> Tetrahydrofolate + dTMP + NADP+ (R06613, EC 2.1.1.148). Catalysed by thymidylate synthase (FAD): thyX (CYJ47_04890), thyX (CYJ47_06575).
5) dTMP <=> dTDP. ATP + dTMP <=> ADP + dTDP (R02094, EC 2.7.4.9). Catalysed by dTMP kinase: CYJ47_09260.
6) dTDP <=> dTTP. ATP + dTDP <=> ADP + dTTP (R02093, EC 2.7.4.6). Catalysed by nucleoside-diphosphate kinase: ndk.

[UDP-MurNAc biosynthesis, Fru-6P => UDP-MurNAc (module M00995, complete in this genome)]
1) D-Fructose 6-phosphate <=> D-Glucosamine 6-phosphate. L-Glutamine + D-Fructose 6-phosphate <=> L-Glutamate + D-Glucosamine 6-phosphate (R00768, EC 2.6.1.16). Catalysed by glutamine---fructose-6-phosphate transaminase (isomerizing): glmS (CYJ47_04530).
2) D-Glucosamine 6-phosphate <=> alpha-D-Glucosamine 1-phosphate. alpha-D-Glucosamine 1-phosphate <=> D-Glucosamine 6-phosphate (R02060, EC 5.4.2.10). Catalysed by phosphoglucosamine mutase: glmM (CYJ47_10000).
